A KEGG organism pathway
Organism: Rhodococcus sp. PD04 (Prokaryotes > Bacteria > Actinomycetota > Rhodococcus)
Genes are placed on KEGG's reference pathway by orthology. The organism may not use every step.
Only part of this genome's gene assignments is listed here.

## Reactions
2-Chloromaleylacetate => 2-Maleylacetate. 2-Chloromaleylacetate + NADH <=> 2-Maleylacetate + NAD+ + Cl- (R05355, EC 1.3.1.32). Catalysed by maleylacetate reductase: U9J23_05350.
2,5-Dichloro-carboxymethylenebut-2-en-4-olide => 2,5-Dichloro-4-oxohex-2-enedioate. 2,5-Dichloro-carboxymethylenebut-2-en-4-olide + H2O <=> 2,5-Dichloro-4-oxohex-2-enedioate (R06835, EC 3.1.1.45). Catalysed by carboxymethylenebutenolidase: U9J23_20875.
2,5-Dichloro-4-oxohex-2-enedioate => 2-Chloro-3-oxoadipate. 2,5-Dichloro-4-oxohex-2-enedioate + 2 NADH + 2 H+ <=> 2-Chloro-3-oxoadipate + Hydrochloric acid + 2 NAD+ (R06848, EC 1.3.1.32). Catalysed by maleylacetate reductase: U9J23_05350.
Chloroacetic acid => Glycolate. Chloroacetic acid + H2O <=> Glycolate + Hydrochloric acid (R05287, EC 3.8.1.2, 3.8.1.3). Catalysed by 2-haloacid dehalogenase: U9J23_19235; haloacetate dehalogenase: U9J23_12330.
cis-2-Chloro-4-carboxymethylenebut-2-en-1,4-olide => 2-Chloromaleylacetate. cis-2-Chloro-4-carboxymethylenebut-2-en-1,4-olide + H2O <=> 2-Chloromaleylacetate (R05511, EC 3.1.1.45). Catalysed by carboxymethylenebutenolidase: U9J23_20875.
trans-4-Carboxymethylenebut-2-en-4-olide => 2-Maleylacetate. trans-4-Carboxymethylenebut-2-en-4-olide + H2O <=> 2-Maleylacetate (R06838, EC 3.1.1.45). Catalysed by carboxymethylenebutenolidase: U9J23_20875.
2,4-Dichlorophenol => 3,5-Dichlorocatechol. 2,4-Dichlorophenol + Oxygen + NADPH + H+ <=> 3,5-Dichlorocatechol + NADP+ + H2O (R03997, EC 1.14.13.20). Catalysed by 2,4-dichlorophenol 6-monooxygenase: U9J23_25405.
4-Chlorophenol => 4-Chlorocatechol. 4-Chlorophenol + Oxygen + NADPH + H+ <=> 4-Chlorocatechol + NADP+ + H2O (R05441, EC 1.14.13.20). Catalysed by 2,4-dichlorophenol 6-monooxygenase: U9J23_25405.
4-Chlorocatechol => 3-Chloro-cis,cis-muconate. 4-Chlorocatechol + Oxygen <=> 3-Chloro-cis,cis-muconate (R04258, EC 1.13.11.1). Catalysed by catechol 1,2-dioxygenase: catA (U9J23_22830).
cis-4-Carboxymethylenebut-2-en-4-olide => 2-Maleylacetate. cis-4-Carboxymethylenebut-2-en-4-olide + H2O <=> 2-Maleylacetate (R03893, EC 3.1.1.45). Catalysed by carboxymethylenebutenolidase: U9J23_20875.
3-Chloro-cis,cis-muconate => Protoanemonin. 3-Chloro-cis,cis-muconate <=> Protoanemonin + Hydrochloric acid + CO2 (R05390, EC 5.5.1.1). Catalysed by muconate cycloisomerase: U9J23_22825.
Protoanemonin => cis-Acetylacrylate. Protoanemonin + H2O <=> cis-Acetylacrylate (R05510, EC 3.1.1.45). Catalysed by carboxymethylenebutenolidase: U9J23_20875.
Tetrachlorocatechol => Tetrachloro-cis,cis-muconate. Tetrachlorocatechol + Oxygen <=> Tetrachloro-cis,cis-muconate (R09134, EC 1.13.11.1). Catalysed by catechol 1,2-dioxygenase: catA.
2,3,5-Trichlorodienelactone => 2,3,5-Trichloromaleylacetate. 2,3,5-Trichlorodienelactone + H2O <=> 2,3,5-Trichloromaleylacetate (R09136, EC 3.1.1.45). Catalysed by carboxymethylenebutenolidase: U9J23_20875.
2,3,5-Trichloromaleylacetate => 2,4-Dichloro-3-oxoadipate. 2,3,5-Trichloromaleylacetate + 2 NADH + 2 H+ <=> 2,4-Dichloro-3-oxoadipate + 2 NAD+ + Hydrochloric acid (R09137, EC 1.3.1.32). Catalysed by maleylacetate reductase: U9J23_05350.
2,3,5-Trichloromaleylacetate => 2,4-Dichloro-3-oxoadipate. 2,3,5-Trichloromaleylacetate + 2 NADPH + 2 H+ <=> 2,4-Dichloro-3-oxoadipate + 2 NADP+ + Hydrochloric acid (R09138, EC 1.3.1.32). Catalysed by maleylacetate reductase: U9J23_05350.

The pathway described above: Chlorocyclohexane and chlorobenzene degradation - Rhodococcus sp. PD04
KEGG pathway rhpd00361
Class: Metabolism > Xenobiotics biodegradation and metabolism
